reactive oxygen species degradation in Streptomyces coelicolor A3(2)
Subsystem of scoGEM, a genome-scale metabolic model of Streptomyces coelicolor A3(2). It holds 1 reaction.
The model file names no subsystems; reactions are grouped by the subsystem or pathway that their identifiers have in BiGG, VMH, KEGG or MetaCyc, so a group may be only a fragment of its pathway.

1. Fenton reaction
   Fe2+ + Hydrogen peroxide → Fe3+ + OH- + hydroxylradical  (cytoplasm)